Nitrogen metabolism - Geobacillus sp. Y4.1MC1
KEGG pathway gmc00910
Organism: Geobacillus sp. Y4.1MC1 (Prokaryotes > Bacteria > Bacilli > Geobacillus)
The steps and any description are KEGG's general ones. This genome's genes are matched to them by orthology.
Only part of this genome's gene assignments is listed here.
Class: Metabolism > Energy metabolism

The biological process of the nitrogen cycle is a complex interplay among different microorganisms catalyzing different reactions, where nitrogen is found in various oxidation states ranging from +5 in nitrate to -3 in ammonia. The core nitrogen cycle involves four reduction pathways and two oxidation pathways. Nitrogen fixation is the process of reducing atmospheric molecular nitrogen to ammonia, a biologically useful reduced form incorporated into amino acids and other vital compounds. The ability of fixing atmospheric nitrogen by the nitrogenase enzyme complex is present in restricted prokaryotes (diazotrophs). The other reduction pathways are assimilatory nitrate reduction and dissimilatory nitrate reduction both for conversion to ammonia, and denitrification. Denitrification is a respiration in which nitrate or nitrite is reduced as a terminal electron acceptor under low oxygen or anoxic conditions, producing gaseous nitrogen compounds (N2, NO and N2O) to the atmosphere. The two oxidation pathways are nitrification and anaerobic ammonium oxidation (anammox). Nitrification is the oxidation of ammonia (NH3) with oxygen into nitrite followed by the oxidation of nitrite into nitrate. The first step is performed by ammonia-oxidizing microorganisms (e.g., Nitrosomonas and Nitrosococcus) and the second step by nitrite-oxidizing microorganisms (e.g., Nitrobacter). Anammox is a biochemical process of oxidizing ammonium (NH4+) into dinitrogen gas (N2) using nitrite as an electron acceptor. It occurs in the anammoxosome, a membrane bound compartment inside the cytoplasm, of anammox bacteria (e.g., Planctomycetes).

## Denitrification, nitrate => nitrogen (module M00529, partly present)
1. Nitrate <=> Nitrite. Nitrite + Acceptor + H2O <=> Nitrate + Reduced acceptor (R00798, EC 1.7.99.-). Catalysed by nitrate reductase / nitrite oxidoreductase, alpha subunit: GY4MC1_2111; nitrate reductase / nitrite oxidoreductase, beta subunit: GY4MC1_2112; nitrate reductase gamma subunit: GY4MC1_2114.
2. Nitrite => Nitric oxide. Nitric oxide + H2O + Ferricytochrome c <=> Nitrite + Ferrocytochrome c + H+ (R00783, EC 1.7.2.1). Catalysed by nitrite reductase (NO-forming): GY4MC1_3069. Alternatively: Nitric oxide + H2O + Oxidized azurin <=> Nitrite + Reduced azurin + H+ (R00785, EC 1.7.2.1). Catalysed by nitrite reductase (NO-forming): GY4MC1_3069.
3. Nitric oxide => Nitrous oxide. 2 Nitric oxide + 2 Ferrocytochrome c + 2 H+ <=> Nitrous oxide + 2 Ferricytochrome c + H2O (R00294, EC 1.7.2.5). Catalysed by nitric oxide reductase subunit B: GY4MC1_3075.
4. Nitrous oxide => Nitrogen. Reaction R02804.

## Further reactions
  Nitrite => Ammonia. Ammonia + 2 H2O + 6 Oxidized ferredoxin <=> Nitrite + 6 Reduced ferredoxin + 6 H+ (R00790, EC 1.7.7.1). Catalysed by ferredoxin-nitrite reductase: GY4MC1_3368.
  Nitrate => Nitrite. Nitrate + Hydroquinone <=> Nitrite + Quinone + H2O (R09497, EC 1.7.5.1). Catalysed by nitrate reductase / nitrite oxidoreductase, alpha subunit: GY4MC1_2111; nitrate reductase / nitrite oxidoreductase, beta subunit: GY4MC1_2112; nitrate reductase gamma subunit: GY4MC1_2114.
  Ammonia => L-Glutamine. ATP + L-Glutamate + Ammonia <=> ADP + Orthophosphate + L-Glutamine (R00253, EC 6.3.1.2). Catalysed by glutamine synthetase: GY4MC1_2548.
  L-Glutamate <=> Ammonia. L-Glutamate + NAD+ + H2O <=> 2-Oxoglutarate + Ammonia + NADH + H+ (R00243, EC 1.4.1.2). Catalysed by glutamate dehydrogenase: GY4MC1_1319.
  L-Glutamate <=> Ammonia. L-Glutamate + NADP+ + H2O <=> 2-Oxoglutarate + Ammonia + NADPH + H+ (R00248, EC 1.4.1.13). Catalysed by glutamate synthase (NADPH) large chain: GY4MC1_2434, GY4MC1_3303; glutamate synthase (NADPH) small chain: GY4MC1_2433.
  L-Glutamine => L-Glutamate. 2 L-Glutamate + NADP+ <=> L-Glutamine + 2-Oxoglutarate + NADPH + H+ (R00114, EC 1.4.1.13). Catalysed by glutamate synthase (NADPH) large chain: GY4MC1_2434, GY4MC1_3303; glutamate synthase (NADPH) small chain: GY4MC1_2433.
  CO2 => HCO3-. HCO3- + H+ <=> CO2 + H2O (R10092, EC 4.2.1.1). Catalysed by carbonic anhydrase: GY4MC1_1804; carbonic anhydrase: GY4MC1_0746, GY4MC1_1496.
  2-Nitropropane => Nitrite. Ethylnitronate + Oxygen + Reduced FMN <=> Acetaldehyde + Nitrite + FMN + H2O (R00025, EC 1.13.12.16). Catalysed by nitronate monooxygenase: GY4MC1_2190.
  Formamide => Ammonia + Formate. Formamide + H2O <=> Formate + Ammonia (R00524, EC 3.5.1.49). Catalysed by formamidase: GY4MC1_2460.
  Nitrile => Ammonia. Nitrile + 2 H2O <=> Carboxylate + Ammonia (R00540, EC 3.5.5.1). Catalysed by nitrilase: GY4MC1_1997.
